Lactobacillus parabuchneri strain FAM21731 (Tjmoutinho/Lactobacillus): Glycerophospholipid metabolism
Organism: Lentilactobacillus parabuchneri
9 reactions and 10 genes.
The model file names no subsystems; reactions are grouped by the subsystem or pathway that their identifiers have in BiGG, VMH, KEGG or MetaCyc, so a group may be only a fragment of its pathway.

reaction | equation | compartment | EC | gene rule | PMID
rxn00758_c: sn-Glycero-3-phosphocholine glycerophosphohydrolase | H2O + Glycerophosphocholine -> H+ + Glycerol-3-phosphate + Choline | cytosol | 3.1.4.2, 3.1.4.46 | 152331_._16_._peg_._1102 or 152331_._16_._peg_._2217 or 152331_._16_._peg_._808 or 152331_._16_._peg_._818 | -
rxn00612_c: sn-Glycerol-3-phosphate:NADP+ 2-oxidoreductase | NADP + Glycerol-3-phosphate <-> NADPH + H+ + Glycerone-phosphate | cytosol | 1.1.1.94 | 152331_._16_._peg_._1972 or 152331_._16_._peg_._1972 | -
rxn00611_c: sn-Glycerol-3-phosphate:NAD+ 2-oxidoreductase | NAD + Glycerol-3-phosphate <-> NADH + H+ + Glycerone-phosphate | cytosol | 1.1.1.8, 1.1.1.94 | 152331_._16_._peg_._1972 or 152331_._16_._peg_._1972 | -
rxn05919_c: Acyl-CoA:glycerone-phosphate O-acyltransferase | Glycerone-phosphate + Acyl-CoA <-> CoA + Acylglycerone phosphate | cytosol | 2.3.1.42 | 152331_._16_._peg_._1602 | -
rxn00621_c: CTP:sn-glycerol-3-phosphate cytidylyltransferase | CTP + Glycerol-3-phosphate <-> PPi + CDPglycerol | cytosol | 2.7.7.39 | 152331_._16_._peg_._1732 | -
rxn00751_c: ATP:choline phosphotransferase | ATP + Choline <-> ADP + H+ + Phosphocholine | cytosol | 2.7.1.32 | 152331_._16_._peg_._2313 | -
rxn01479_c: CTP:ethanolamine-phosphate cytidylyltransferase | CTP + Phosphoethanolamine <-> PPi + CDPethanolamine | cytosol | 2.7.7.14 | 152331_._16_._peg_._2186 | -
rxn01073_c: sn-Glycero-3-phosphoethanolamine glycerophosphohydrolase | H2O + Glycerophosphoethanolamine -> H+ + Glycerol-3-phosphate + Aminoethanol | cytosol | 3.1.4.2, 3.1.4.46 | 152331_._16_._peg_._1102 or 152331_._16_._peg_._2217 or 152331_._16_._peg_._808 or 152331_._16_._peg_._818 | -
rxn00539_c: ethanolamine ammonia-lyase (acetaldehyde-forming) | Aminoethanol -> NH3 + Acetaldehyde | cytosol | 4.3.1.7 | 152331_._16_._peg_._411 | -